One subsystem of GCA_900537995.1 (dienerlab/2026_strain_course), a genome-scale metabolic model of an organism or community that the file does not name: 11 reactions and 4 genes.

1. L-Leucine:2-oxoglutarate aminotransferase, EC 2.6.1.42
   2-Oxoglutarate + L-Leucine <-> L-Glutamate + 4MOP  (cytosol)
   Genes: LR027880_1_858

2. L-Valine:2-oxoglutarate aminotransferase, EC 2.6.1.42
   2-Oxoglutarate + L-Valine <-> L-Glutamate + 3-Methyl-2-oxobutanoate  (cytosol)
   Genes: LR027880_1_858

3. L-Isoleucine:2-oxoglutarate aminotransferase, EC 2.6.1.42
   2-Oxoglutarate + L-Isoleucine <-> L-Glutamate + 3MOP  (cytosol)
   Genes: LR027880_1_858

4. isobutyryl-CoA dehydrogenase, EC 1.3.8.5
   H+ + FAD + Isobutyryl-CoA <-> FADH2 + Methacrylyl-CoA  (cytosol)
   Genes: LR027880_1_615

5. (S)-3-Hydroxyisobutyryl-CoA hydro-lyase, EC 4.2.1.150
   H2O + Methacrylyl-CoA <-> (S)-3-Hydroxyisobutyryl-CoA  (cytosol)

6. (S)-3-Hydroxybutanoyl-CoA hydro-lyase, EC 4.2.1.55
   (S)-3-Hydroxybutyryl-CoA <-> H2O + Crotonyl-CoA  (cytosol)
   Genes: LR027880_1_3159

7. (3R)-3-Hydroxybutanoyl-CoA hydro-lyase, EC 4.2.1.55
   (R)-3-Hydroxybutanoyl-CoA <-> H2O + Crotonyl-CoA  (cytosol)
   Genes: LR027880_1_3159

8. rxn03874, EC 4.2.1.55
   H2O + H+ + Crotonyl-CoA <-> 3-Hydroxybutanoyl-CoA  (cytosol)
   Genes: LR027880_1_3159

9. 3-Hydroxy-2-methylpropanoate:NAD+ oxidoreductase, EC 1.1.1.35
   NAD + (2R)-3-hydroxy-2-methylpropanoate <-> H+ + NADH + (2S)-2-methyl-3-oxopropanoate  (cytosol)
   Genes: LR027880_1_614

10. 2-methyl-branched-chain-acyl-CoA:NAD+ 2-oxidoreductase, EC 1.3.8.5
   H+ + NADH + Tiglyl-CoA -> NAD + 2-Methylbutyryl-CoA  (cytosol)
   Genes: LR027880_1_615

11. Branched-chain acyl-CoA dehydrogenase, EC 1.3.8.5
   H+ + FAD + 2-Methylbutyryl-CoA <-> FADH2 + Tiglyl-CoA  (cytosol)
   Genes: LR027880_1_615

Subsystem: L-valine degradation I